Biotin metabolism in Mycobacterium abscessus 4S 0116 R
Subsystem of AGORA2 Mycobacterium abscessus 4S 0116 R, a genome-scale metabolic model of Mycobacterium abscessus 4S 0116 R, version 2.01. It holds 7 reactions and 6 genes.
Reactions are grouped by the subsystem they have in other AGORA2 strains.

reaction | equation | compartment | EC | gene rule | PMID
AOXSr: 8-amino-7-oxononanoate synthase | L-alanine + proton + Pimeloyl-CoA <=> 8-Amino-7-oxononanoate + Carbon dioxide + Coenzyme A | cytoplasm | 2.3.1.47 | - | -
AMAOTr: adenosylmethionine-8-amino-7-oxononanoate transaminase | 8-Amino-7-oxononanoate + S-Adenosyl-L-methionine <=> S-Adenosyl-4-methylthio-2-oxobutanoate + 7,8-Diaminononanoate | cytoplasm | 2.6.1.62 | 1001725.3.2395.peg or 1001725.3.4179.peg | -
DBTS: dethiobiotin synthase | ATP + Carbon dioxide + 7,8-Diaminononanoate => ADP + Dethiobiotin + 3 proton + hydrogenphosphate | cytoplasm | 6.3.3.3 | 1001725.3.2393.peg | -
BTS4: Biotin synthase | S-Adenosyl-L-methionine + Dethiobiotin + Sulfur => Biotin + 5-Deoxyadenosine + proton + L-methionine | cytoplasm | 2.8.1.6 | 1001725.3.2391.peg | -
BSORx: Biotin sulfoxide reductase | d-biotin d-sulfoxide + proton + Nicotinamide adenine dinucleotide - reduced => Biotin + Water + Nicotinamide adenine dinucleotide | cytoplasm | 1.-.-.- | HJ96_RS09720 | -
BSORy: Biotin sulfoxide reductase | d-biotin d-sulfoxide + proton + Nicotinamide adenine dinucleotide phosphate - reduced => Biotin + Water + Nicotinamide adenine dinucleotide phosphate | cytoplasm | 1.-.-.- | HJ96_RS09720 | -
BTNCL: biotin-carboxyl-carrier-protein:carbon-dioxide ligase (ADP-forming) | Holocarboxylase (biotin covalent bound to Lys residue of apoC) + ATP + Bicarbonate <=> ADP + Carboxybiotin-carboxyl-carrier protein + proton + hydrogenphosphate | cytoplasm | 6.3.4.14 | HJ96_RS06480 and HJ96_RS06480 and unknown genes | -